Reactions with no subsystem in an organism or community that the file does not name (part 34 of 34)
Subsystem of consensus_com (YunliEricHsieh/IMIC), a genome-scale metabolic model of an organism or community that the file does not name. It holds 8999 reactions and 2728 genes.

8736. carboxyphosphamide:NAD+ oxidoreductase
   Aldophosphamide-c0 + NAD+ + H2O => 2 H+ + NADH + Carboxyphosphamide-c0  (c 2)
   Genes: PP4_02310 or PP4_06170 or PP4_12200 or PP4_18840 or PP4_18980 or PP4_20470 or PP4_20680 or PP4_20800 or PP4_21020 or PP4_21770 or PP4_23950 or PP4_25230 or PP4_31370 or PP4_31410 or PP4_31580 or PP4_32550 or PP4_42310 or PP4_45650 or PP4_51260 or PP4_53430

8737. carboxyphosphamide:NAD+ oxidoreductase
   2 H+ + NADH + Carboxyphosphamide-c0 => Aldophosphamide-c0 + NAD+ + H2O  (c 2)
   Genes: PP4_02310 or PP4_06170 or PP4_12200 or PP4_18840 or PP4_18980 or PP4_20470 or PP4_20680 or PP4_20800 or PP4_21020 or PP4_21770 or PP4_23950 or PP4_25230 or PP4_31370 or PP4_31410 or PP4_31580 or PP4_32550 or PP4_42310 or PP4_45650 or PP4_51260 or PP4_53430

8738. carboxyphosphamide:NADP+ oxidoreductase
   Aldophosphamide-c0 + NADP+ + H2O => 2 H+ + Carboxyphosphamide-c0 + NADPH  (c 2)
   Genes: PP4_35000

8739. carboxyphosphamide:NADP+ oxidoreductase
   2 H+ + Carboxyphosphamide-c0 + NADPH => Aldophosphamide-c0 + NADP+ + H2O  (c 2)
   Genes: PP4_35000

8740. Lidocaine amidohydrolase
   Lidocaine-c0 + H2O => H+ + N,N-Diethylglycine-c0 + 2,6-DMA-c0  (c 2)
   Genes: PP4_41520

8741. Lidocaine amidohydrolase
   H+ + N,N-Diethylglycine-c0 + 2,6-DMA-c0 => Lidocaine-c0 + H2O  (c 2)
   Genes: PP4_41520

8742. Monoethylglycinexylidide amidohydrolase
   H+ + 2,6-DMA-c0 + N-Ethylglycine-c0 => Monoethylglycinexylidide-c0 + H2O  (c 2)
   Genes: PP4_01810

8743. Monoethylglycinexylidide amidohydrolase
   Monoethylglycinexylidide-c0 + H2O => H+ + 2,6-DMA-c0 + N-Ethylglycine-c0  (c 2)
   Genes: PP4_19560

8744. 2-phenyl-1,3-propanediol monocarbamate:NAD+ oxidoreductase
   2-Phenyl-1,3-propanediol monocarbamate-c0 + NAD+ => H+ + NADH + 3-Carbamoyl-2-phenylpropionaldehyde-c0  (c 2)
   Genes: PP4_02310 or PP4_06170 or PP4_12200 or PP4_18840 or PP4_18980 or PP4_20470 or PP4_20680 or PP4_20800 or PP4_21020 or PP4_21770 or PP4_23950 or PP4_25230 or PP4_31370 or PP4_31410 or PP4_31580 or PP4_32550 or PP4_42310 or PP4_45650 or PP4_51260 or PP4_53430

8745. 3-carbamoyl-2-phenylpropionaldehyde:NAD+ oxidoreductase
   3-Carbamoyl-2-phenylpropionaldehyde-c0 + NAD+ + H2O => 2 H+ + NADH + 3-Carbamoyl-2-phenylpropionic acid-c0  (c 2)
   Genes: PP4_41520

8746. 3-carbamoyl-2-phenylpropionaldehyde:NAD+ oxidoreductase
   2 H+ + NADH + 3-Carbamoyl-2-phenylpropionic acid-c0 => 3-Carbamoyl-2-phenylpropionaldehyde-c0 + NAD+ + H2O  (c 2)
   Genes: PP4_41520

8747. 2-phenyl-1,3-propanediol monocarbamate:NAD+ oxidoreductase
   H+ + NADH + 3-Carbamoyl-2-phenylpropionaldehyde-c0 => 2-Phenyl-1,3-propanediol monocarbamate-c0 + NAD+  (c 2)
   Genes: PP4_02310 or PP4_06170 or PP4_12200 or PP4_18840 or PP4_18980 or PP4_20470 or PP4_20680 or PP4_20800 or PP4_21020 or PP4_21770 or PP4_23950 or PP4_25230 or PP4_31370 or PP4_31410 or PP4_31580 or PP4_32550 or PP4_42310 or PP4_45650 or PP4_51260 or PP4_53430

8748. 4-hydroxy-5-phenyltetrahydro-1,3-oxazin-2-one:NAD+ oxidoreductase
   4-Hydroxy-5-phenyltetrahydro-1,3-oxazin-2-one-c0 + NAD+ => H+ + NADH + 5-Phenyl-1,3-oxazinane-2,4-dione-c0  (c 2)
   Genes: PP4_19560

8749. 4-hydroxy-5-phenyltetrahydro-1,3-oxazin-2-one:NAD+ oxidoreductase
   H+ + NADH + 5-Phenyl-1,3-oxazinane-2,4-dione-c0 => 4-Hydroxy-5-phenyltetrahydro-1,3-oxazin-2-one-c0 + NAD+  (c 2)
   Genes: PP4_02310 or PP4_06170 or PP4_06700 or PP4_06790 or PP4_12200 or PP4_18840 or PP4_18980 or PP4_20470 or PP4_20680 or PP4_20800 or PP4_21020 or PP4_21770 or PP4_23950 or PP4_25230 or PP4_31370 or PP4_31410 or PP4_31580 or PP4_32550 or PP4_42310 or PP4_45650 or PP4_51260 or PP4_53430

8750. retinal:NAD+ oxidoreductase
   9-cis-Retinal-c0 + NAD+ + H2O => 2 H+ + NADH + 9-cis-Retinoic acid-c0  (c 2)
   Genes: PP4_00480 or PP4_31340 or PP4_36560 or PP4_51270

8751. retinal:NAD+ oxidoreductase
   2 H+ + NADH + 9-cis-Retinoic acid-c0 => 9-cis-Retinal-c0 + NAD+ + H2O  (c 2)
   Genes: PP4_40060

8752. 11beta,17beta-dihydroxy-4-androsten-3-one:NAD+ 17-oxidoreductase
   11beta-Hydroxytestosterone-c0 + NAD+ => H+ + NADH + 4-Androsten-11beta-ol-3,17-dione-c0  (c 2)

8753. 11beta,17beta-dihydroxy-4-androsten-3-one:NAD+ 17-oxidoreductase
   H+ + NADH + 4-Androsten-11beta-ol-3,17-dione-c0 => 11beta-Hydroxytestosterone-c0 + NAD+  (c 2)

8754. 11beta,17beta-dihydroxy-4-androsten-3-one:NADP+ 17-oxidoreductase
   NADP+ + 11beta-Hydroxytestosterone-c0 => H+ + 4-Androsten-11beta-ol-3,17-dione-c0 + NADPH  (c 2)
   Genes: PP4_37540

8755. 11beta,17beta-dihydroxy-4-androsten-3-one:NADP+ 17-oxidoreductase
   H+ + 4-Androsten-11beta-ol-3,17-dione-c0 + NADPH => NADP+ + 11beta-Hydroxytestosterone-c0  (c 2)
   Genes: PP4_08180 or PP4_12060 or PP4_19500 or PP4_38330

8756. L-fucose:NAD+ 1-oxidoreductase
   L-Fucose-c0 + NAD+ => H+ + NADH + L-Fucono-1,5-lactone-c0  (c 2)
   Genes: PP4_41520

8757. L-fuconolactone hydrolase
   L-Fucono-1,5-lactone-c0 + H2O => H+ + L-Fuconate-c0  (c 2)
   Genes: PP4_16950 or PP4_20970 or PP4_23600 or PP4_35990

8758. L-fucose:NAD+ 1-oxidoreductase
   H+ + NADH + L-Fucono-1,5-lactone-c0 => L-Fucose-c0 + NAD+  (c 2)
   Genes: PP4_41520

8759. trans-3-Chloro-2-propene-1-ol:NAD+ oxidoreductase
   trans-3-Chloro-2-propene-1-ol-c0 + NAD+ => H+ + NADH + 3-Chloroallyl aldehyde-c0  (c 2)
   Genes: PP4_09470 and PP4_26900

8760. trans-3-Chloro-2-propene-1-ol:NAD+ oxidoreductase
   H+ + NADH + 3-Chloroallyl aldehyde-c0 => trans-3-Chloro-2-propene-1-ol-c0 + NAD+  (c 2)
   Genes: PP4_34850

8761. cis-3-chloro-2-propene-1-ol:NAD+ oxidoreductase
   cis-3-Chloro-2-propene-1-ol-c0 + NAD+ => H+ + NADH + cis-3-Chloroallyl aldehyde-c0  (c 2)
   Genes: PP4_07280 or PP4_17260

8762. cis-3-chloro-2-propene-1-ol:NAD+ oxidoreductase
   H+ + NADH + cis-3-Chloroallyl aldehyde-c0 => cis-3-Chloro-2-propene-1-ol-c0 + NAD+  (c 2)
   Genes: PP4_06950 or PP4_22970

8763. 3alpha-hydroxy-5alpha-pregnan-20-one:NADP+ 3-oxidoreductase (A-specific)
   H+ + 5alpha-Pregnane-3,20-dione-c0 + NADPH => NADP+ + 3-alpha-OH DHP-c0  (c 2)
   Genes: PP4_27110

8764. 3alpha-hydroxy-5alpha-pregnan-20-one:NADP+ 3-oxidoreductase (A-specific)
   NADP+ + 3-alpha-OH DHP-c0 => H+ + 5alpha-Pregnane-3,20-dione-c0 + NADPH  (c 2)
   Genes: PP4_27110

8765. 3alpha,21-dihydroxy-5alpha-pregnan-20-one:NADP+ 3-oxidoreductase (A-specific)
   H+ + Allopregnane-21-ol-3,20-dione-c0 + NADPH => NADP+ + 5-alpha-THDOC-c0  (c 2)
   Genes: PP4_40190

8766. 3alpha,21-dihydroxy-5alpha-pregnan-20-one:NADP+ 3-oxidoreductase (A-specific)
   NADP+ + 5-alpha-THDOC-c0 => H+ + Allopregnane-21-ol-3,20-dione-c0 + NADPH  (c 2)
   Genes: PP4_08180 or PP4_12060 or PP4_19500 or PP4_38330

8767. 5alpha-pregnane-3alpha,20alpha-diol:NADP+ oxidoreductase (A-specific)
   H+ + Allopregnan-20alpha-ol-3-one-c0 + NADPH => Allopregnane-3alpha,20alpha-diol-c0 + NADP+  (c 2)
   Genes: PP4_44160

8768. 5alpha-pregnane-3alpha,20alpha-diol:NADP+ oxidoreductase (A-specific)
   Allopregnane-3alpha,20alpha-diol-c0 + NADP+ => H+ + Allopregnan-20alpha-ol-3-one-c0 + NADPH  (c 2)
   Genes: PP4_44160

8769. enzyme N6-(dihydrolipoyl)lysine:NAD+ oxidoreductase
   NAD+ + Enzyme N6-(dihydrolipoyl)lysine-c0 => H+ + NADH + Enzyme N6-(lipoyl)lysine-c0  (c 2)
   Genes: PP4_52200

8770. enzyme N6-(dihydrolipoyl)lysine:NAD+ oxidoreductase
   H+ + NADH + Enzyme N6-(lipoyl)lysine-c0 => NAD+ + Enzyme N6-(dihydrolipoyl)lysine-c0  (c 2)
   Genes: PP4_52200

8771. 3,7,12-trioxo-5beta-cholanate dehydrogenase
   Cholate-c0 + NAD+ => H+ + NADH + 3-dehydrocholate-c0  (c 2)
   Genes: PP4_26760

8772. 3,7,12-trioxo-5beta-cholanate dehydrogenase
   H+ + NADH + 3-dehydrocholate-c0 => Cholate-c0 + NAD+  (c 2)
   Genes: PP4_26760

8773. bile acid CoA-transferase
   H+ + 3-oxo-delta4,6-cholyl-CoA, 4-c0 + Cholate-c0 => Choloyl-CoA-c0 + 12alpha-Hydroxy-3-oxochola-4,6-dienoate-c0  (c 2)
   Genes: PP4_01530 or PP4_32780 or PP4_42350

8774. 3-dehydro-bile acid Δ4,6-reductase
   H+ + NADH + 12alpha-Hydroxy-3-oxochola-4,6-dienoate-c0 => 12-alpha-hydroxy-3 oxochol-4-enoate-c0 + NAD+  (c 2)
   Genes: PP4_49890

8775. 3-Butyn-1-al:NAD+ oxidoreductase
   3-Butyn-1-al-c0 + NAD+ + H2O => 2 H+ + NADH + 3-Butynoate-c0  (c 2)
   Genes: PP4_41720

8776. 3-Butyn-1-al:NAD+ oxidoreductase
   2 H+ + NADH + 3-Butynoate-c0 => 3-Butyn-1-al-c0 + NAD+ + H2O  (c 2)
   Genes: PP4_04480

8777. Ribulose Phosphate 3 Epimerase
   L-ribulose-5-phosphate-c0 => L-Xylulose 5-phosphate-c0  (c 2)
   Genes: PP4_44370

8778. Ribulose Phosphate 3 Epimerase
   L-Xylulose 5-phosphate-c0 => L-ribulose-5-phosphate-c0  (c 2)
   Genes: PP4_40050

8779. 3-oxocholoyl-CoA 4-desaturase
   3-oxochenodeoxycholoyl-CoA-c0 + NAD+ => H+ + NADH + 7alpha-hydroxy-3-oxochol-4-en-24-oyl-CoA-c0  (c 2)
   Genes: PP4_09340 or PP4_22420 or PP4_22430 or PP4_22840 or PP4_50160

8780. 3-oxocholoyl-CoA 4-desaturase
   H+ + NADH + 7alpha-hydroxy-3-oxochol-4-en-24-oyl-CoA-c0 => 3-oxochenodeoxycholoyl-CoA-c0 + NAD+  (c 2)
   Genes: PP4_09340 or PP4_22420 or PP4_22430 or PP4_22840 or PP4_50160

8781. (S,S)-Butane-2,3-diol:NAD+ oxidoreductase_c
   (S,S)-2,3-Butanediol + NAD+ => H+ + NADH + (S)-Acetoin  (c 2)
   Genes: PP4_38750 and PP4_23680

8782. (S,S)-Butane-2,3-diol:NAD+ oxidoreductase_c
   H+ + NADH + (S)-Acetoin => (S,S)-2,3-Butanediol + NAD+  (c 2)
   Genes: PP4_38750 and PP4_23680

8783. 12-methyl-3-hydroxy-tetra-decanoyl-ACP hydro-lyase_c
   12-methyl-3-hydroxy-tetra-decanoyl-ACP => H2O + 12-methyl-trans-tetra-dec-2-enoyl-ACP  (c 2)
   Genes: PP4_22010

8784. 12-methyl-3-hydroxy-tetra-decanoyl-ACP hydro-lyase_c
   H2O + 12-methyl-trans-tetra-dec-2-enoyl-ACP => 12-methyl-3-hydroxy-tetra-decanoyl-ACP  (c 2)
   Genes: PP4_22010

8785. 12-methyl-3-oxo-tetra-decanoyl-ACP:NADP+ oxidoreductase_c
   NADP+ + 12-methyl-3-hydroxy-tetra-decanoyl-ACP => H+ + NADPH + 12-methyl-3-oxo-tetra-decanoyl-ACP  (c 2)
   Genes: PP4_44900

8786. 12-methyl-3-oxo-tetra-decanoyl-ACP:NADP+ oxidoreductase_c
   H+ + NADPH + 12-methyl-3-oxo-tetra-decanoyl-ACP => NADP+ + 12-methyl-3-hydroxy-tetra-decanoyl-ACP  (c 2)
   Genes: PP4_41310

8787. 8-methyl-3-hydroxy-decanoyl-ACP hydro-lyase_c
   8-methyl-3-hydroxy-decanoyl-ACP => H2O + 8-methyl-trans-dec-2-enoyl-ACP  (c 2)
   Genes: PP4_50290

8788. 8-methyl-3-hydroxy-decanoyl-ACP hydro-lyase_c
   H2O + 8-methyl-trans-dec-2-enoyl-ACP => 8-methyl-3-hydroxy-decanoyl-ACP  (c 2)
   Genes: PP4_12690 and PP4_52260

8789. 8-methyl-3-oxo-decanoyl-ACP:NADP+ oxidoreductase_c
   NADP+ + 8-methyl-3-hydroxy-decanoyl-ACP => H+ + NADPH + 8-methyl-3-oxo-decanoyl-ACP  (c 2)
   Genes: PP4_05830 and PP4_31130 and PP4_40810

8790. 8-methyl-3-oxo-decanoyl-ACP:NADP+ oxidoreductase_c
   H+ + NADPH + 8-methyl-3-oxo-decanoyl-ACP => NADP+ + 8-methyl-3-hydroxy-decanoyl-ACP  (c 2)
   Genes: PP4_05830 and PP4_31130 and PP4_40810

8791. 5-methyl-3-hydroxy-hexanoyl-ACP hydro-lyase_c
   5-methyl-3-hydroxy-hexanoyl-ACP => H2O + 5-methyl-trans-hex-2-enoyl-ACP  (c 2)
   Genes: PP4_40740 or PP4_38730

8792. 5-methyl-3-hydroxy-hexanoyl-ACP hydro-lyase_c
   H2O + 5-methyl-trans-hex-2-enoyl-ACP => 5-methyl-3-hydroxy-hexanoyl-ACP  (c 2)
   Genes: PP4_12690 and PP4_52260

8793. 5-methyl-3-oxo-hexanoyl-ACP:NADP+ oxidoreductase_c
   NADP+ + 5-methyl-3-hydroxy-hexanoyl-ACP => H+ + NADPH + 5-methyl-3-oxo-hexanoyl-ACP  (c 2)
   Genes: PP4_37910 and PP4_01400

8794. 5-methyl-3-oxo-hexanoyl-ACP:NADP+ oxidoreductase_c
   H+ + NADPH + 5-methyl-3-oxo-hexanoyl-ACP => NADP+ + 5-methyl-3-hydroxy-hexanoyl-ACP  (c 2)
   Genes: PP4_44640 and PP4_01020

8795. 7-methyl-3-hydroxy-octanoyl-ACP hydro-lyase_c
   7-methyl-3-hydroxy-octanoyl-ACP => H2O + 7-methyl-trans-oct-2-enoyl-ACP  (c 2)
   Genes: PP4_37540

8796. 7-methyl-3-hydroxy-octanoyl-ACP hydro-lyase_c
   H2O + 7-methyl-trans-oct-2-enoyl-ACP => 7-methyl-3-hydroxy-octanoyl-ACP  (c 2)
   Genes: PP4_20600

8797. 7-methyl-3-oxo-octanoyl-ACP:NADP+ oxidoreductase_c
   NADP+ + 7-methyl-3-hydroxy-octanoyl-ACP => H+ + NADPH + 7-methyl-3-oxo-octanoyl-ACP  (c 2)
   Genes: PP4_51080

8798. 7-methyl-3-oxo-octanoyl-ACP:NADP+ oxidoreductase_c
   H+ + NADPH + 7-methyl-3-oxo-octanoyl-ACP => NADP+ + 7-methyl-3-hydroxy-octanoyl-ACP  (c 2)
   Genes: PP4_51080

8799. 13-methyl-3-oxo-tetra-decanoyl-ACP:NADP+ oxidoreductase_c
   H+ + NADPH + 13-methyl-3-oxo-tetra-decanoyl-ACP => NADP+ + 13-methyl-3-hydroxy-tetra-decanoyl-ACP  (c 2)
   Genes: PP4_36180 or PP4_30900 and PP4_09940

8800. 13-methyl-3-hydroxy-tetra-decanoyl-ACP hydro-lyase_c
   13-methyl-3-hydroxy-tetra-decanoyl-ACP => H2O + 13-methyl-trans-tetra-dec-2-enoyl-ACP  (c 2)
   Genes: PP4_41310

8801. 13-methyl-3-hydroxy-tetra-decanoyl-ACP hydro-lyase_c
   H2O + 13-methyl-trans-tetra-dec-2-enoyl-ACP => 13-methyl-3-hydroxy-tetra-decanoyl-ACP  (c 2)
   Genes: PP4_41310

8802. 13-methyl-3-oxo-tetra-decanoyl-ACP:NADP+ oxidoreductase_c
   NADP+ + 13-methyl-3-hydroxy-tetra-decanoyl-ACP => H+ + NADPH + 13-methyl-3-oxo-tetra-decanoyl-ACP  (c 2)
   Genes: PP4_12690 and PP4_52260

8803. 8-methyl-3-oxo-nonanoyl-ACP:NADP+ oxidoreductase_c
   H+ + NADPH + 8-methyl-3-oxo-nonanoyl-ACP => NADP+ + 8-methyl-3-hydroxy-nonanoyl-ACP  (c 2)
   Genes: PP4_39480

8804. 8-methyl-3-oxo-nonanoyl-ACP:NADP+ oxidoreductase_c
   NADP+ + 8-methyl-3-hydroxy-nonanoyl-ACP => H+ + NADPH + 8-methyl-3-oxo-nonanoyl-ACP  (c 2)
   Genes: PP4_39480

8805. 4-methyl-3-oxo-pentanoyl-ACP:NADP+ oxidoreductase_c
   H+ + NADPH + 4-methyl-3-oxo-pentanoyl-ACP => NADP+ + 4-methyl-3-hydroxy-pentanoyl-ACP  (c 2)
   Genes: PP4_50110

8806. 4-methyl-3-oxo-pentanoyl-ACP:NADP+ oxidoreductase_c
   NADP+ + 4-methyl-3-hydroxy-pentanoyl-ACP => H+ + NADPH + 4-methyl-3-oxo-pentanoyl-ACP  (c 2)
   Genes: PP4_50110

8807. 10-methyl-3-oxo-undecanoyl-ACP:NADP+ oxidoreductase_c
   H+ + NADPH + 10-methyl-3-oxo-undecanoyl-ACP => NADP+ + 10-methyl-3-hydroxy-undecanoyl-ACP  (c 2)
   Genes: PP4_10870 and PP4_38430

8808. 10-methyl-3-oxo-undecanoyl-ACP:NADP+ oxidoreductase_c
   NADP+ + 10-methyl-3-hydroxy-undecanoyl-ACP => H+ + NADPH + 10-methyl-3-oxo-undecanoyl-ACP  (c 2)
   Genes: PP4_12690 and PP4_52260

8809. 11-methyl-3-hydroxy-dodecanoyl-ACP hydro-lyase_c
   11-methyl-3-hydroxy-dodecanoyl-ACP => H2O + 11-methyl-trans-dodec-2-enoyl-ACP  (c 2)
   Genes: PP4_53570

8810. 11-methyl-3-hydroxy-dodecanoyl-ACP hydro-lyase_c
   H2O + 11-methyl-trans-dodec-2-enoyl-ACP => 11-methyl-3-hydroxy-dodecanoyl-ACP  (c 2)
   Genes: PP4_53570

8811. 11-methyl-3-oxo-dodecanoyl-ACP:NADP+ oxidoreductase_c
   NADP+ + 11-methyl-3-hydroxy-dodecanoyl-ACP => H+ + NADPH + 11-methyl-3-oxo-dodecanoyl-ACP  (c 2)
   Genes: PP4_41070

8812. 11-methyl-3-oxo-dodecanoyl-ACP:NADP+ oxidoreductase_c
   H+ + NADPH + 11-methyl-3-oxo-dodecanoyl-ACP => NADP+ + 11-methyl-3-hydroxy-dodecanoyl-ACP  (c 2)
   Genes: PP4_41070

8813. 6-methyl-3-hydroxy-octanoyl-ACP hydro-lyase_c
   6-methyl-3-hydroxy-octanoyl-ACP => H2O + 6-methyl-trans-oct-2-enoyl-ACP  (c 2)
   Genes: PP4_12690 and PP4_52260

8814. 6-methyl-3-hydroxy-octanoyl-ACP hydro-lyase_c
   H2O + 6-methyl-trans-oct-2-enoyl-ACP => 6-methyl-3-hydroxy-octanoyl-ACP  (c 2)
   Genes: PP4_12690 and PP4_52260

8815. 6-methyl-3-oxo-octanoyl-ACP:NADP+ oxidoreductase_c
   NADP+ + 6-methyl-3-hydroxy-octanoyl-ACP => H+ + NADPH + 6-methyl-3-oxo-octanoyl-ACP  (c 2)
   Genes: PP4_12690 and PP4_52260

8816. 6-methyl-3-oxo-octanoyl-ACP:NADP+ oxidoreductase_c
   H+ + NADPH + 6-methyl-3-oxo-octanoyl-ACP => NADP+ + 6-methyl-3-hydroxy-octanoyl-ACP  (c 2)
   Genes: PP4_12690 and PP4_52260

8817. 14-methyl-3-hydroxy-hexa-decanoyl-ACP hydro-lyase_c
   14-methyl-3-hydroxy-hexa-decanoyl-ACP => H2O + 14-methyl-trans-hexa-dec-2-enoyl-ACP  (c 2)
   Genes: PP4_20600

8818. 14-methyl-3-hydroxy-hexa-decanoyl-ACP hydro-lyase_c
   H2O + 14-methyl-trans-hexa-dec-2-enoyl-ACP => 14-methyl-3-hydroxy-hexa-decanoyl-ACP  (c 2)
   Genes: PP4_20600

8819. 14-methyl-3-oxo-hexa-decanoyl-ACP:NADP+ oxidoreductase_c
   NADP+ + 14-methyl-3-hydroxy-hexa-decanoyl-ACP => H+ + NADPH + 14-methyl-3-oxo-hexa-decanoyl-ACP  (c 2)
   Genes: PP4_03660 or PP4_39070

8820. 14-methyl-3-oxo-hexa-decanoyl-ACP:NADP+ oxidoreductase_c
   H+ + NADPH + 14-methyl-3-oxo-hexa-decanoyl-ACP => NADP+ + 14-methyl-3-hydroxy-hexa-decanoyl-ACP  (c 2)
   Genes: PP4_03660 or PP4_39070

8821. 15-methyl-3-hydroxy-hexa-decanoyl-ACP hydro-lyase_c
   15-methyl-3-hydroxy-hexa-decanoyl-ACP => H2O + 15-methyl-trans-hexa-dec-2-enoyl-ACP  (c 2)
   Genes: PP4_06050

8822. 15-methyl-3-hydroxy-hexa-decanoyl-ACP hydro-lyase_c
   H2O + 15-methyl-trans-hexa-dec-2-enoyl-ACP => 15-methyl-3-hydroxy-hexa-decanoyl-ACP  (c 2)
   Genes: PP4_06050

8823. 15-methyl-3-oxo-hexa-decanoyl-ACP:NADP+ oxidoreductase_c
   NADP+ + 15-methyl-3-hydroxy-hexa-decanoyl-ACP => H+ + NADPH + 15-methyl-3-oxo-hexa-decanoyl-ACP  (c 2)
   Genes: PP4_07440

8824. 15-methyl-3-oxo-hexa-decanoyl-ACP:NADP+ oxidoreductase_c
   H+ + NADPH + 15-methyl-3-oxo-hexa-decanoyl-ACP => NADP+ + 15-methyl-3-hydroxy-hexa-decanoyl-ACP  (c 2)
   Genes: PP4_07440

8825. 14-methyl-3-oxo-pentadecanoyl-ACP:NADP+ oxidoreductase_c
   H+ + NADPH + 14-methyl-3-oxo-pentadecanoyl-ACP => NADP+ + 14-methyl-3-hydroxy-pentadecanoyl-ACP  (c 2)
   Genes: PP4_49750

8826. 14-methyl-3-oxo-pentadecanoyl-ACP:NADP+ oxidoreductase_c
   NADP+ + 14-methyl-3-hydroxy-pentadecanoyl-ACP => H+ + NADPH + 14-methyl-3-oxo-pentadecanoyl-ACP  (c 2)
   Genes: PP4_44900

8827. 10-methyl-3-hydroxy-dodecanoyl-ACP hydro-lyase_c
   10-methyl-3-hydroxy-dodecanoyl-ACP => H2O + 10-methyl-trans-dodec-2-enoyl-ACP  (c 2)
   Genes: PP4_12690 and PP4_52260

8828. 10-methyl-3-hydroxy-dodecanoyl-ACP hydro-lyase_c
   H2O + 10-methyl-trans-dodec-2-enoyl-ACP => 10-methyl-3-hydroxy-dodecanoyl-ACP  (c 2)
   Genes: PP4_12690 and PP4_52260

8829. 10-methyl-3-oxo-dodecanoyl-ACP:NADP+ oxidoreductase_c
   NADP+ + 10-methyl-3-hydroxy-dodecanoyl-ACP => H+ + NADPH + 10-methyl-3-oxo-dodecanoyl-ACP  (c 2)
   Genes: PP4_33530

8830. 10-methyl-3-oxo-dodecanoyl-ACP:NADP+ oxidoreductase_c
   H+ + NADPH + 10-methyl-3-oxo-dodecanoyl-ACP => NADP+ + 10-methyl-3-hydroxy-dodecanoyl-ACP  (c 2)
   Genes: PP4_33530

8831. 9-methyl-3-oxo-decanoyl-ACP:NADP+ oxidoreductase_c
   H+ + NADPH + 9-methyl-3-oxo-decanoyl-ACP => NADP+ + 9-methyl-3-hydroxy-decanoyl-ACP  (c 2)
   Genes: PP4_00180 and PP4_36590

8832. 9-methyl-3-hydroxy-decanoyl-ACP hydro-lyase_c
   9-methyl-3-hydroxy-decanoyl-ACP => H2O + 9-methyl-trans-dec-2-enoyl-ACP  (c 2)
   Genes: PP4_12690 and PP4_52260

8833. 9-methyl-3-hydroxy-decanoyl-ACP hydro-lyase_c
   H2O + 9-methyl-trans-dec-2-enoyl-ACP => 9-methyl-3-hydroxy-decanoyl-ACP  (c 2)
   Genes: PP4_12690 and PP4_52260

8834. 9-methyl-3-oxo-decanoyl-ACP:NADP+ oxidoreductase_c
   NADP+ + 9-methyl-3-hydroxy-decanoyl-ACP => H+ + NADPH + 9-methyl-3-oxo-decanoyl-ACP  (c 2)
   Genes: PP4_00180 and PP4_36590

8835. CARNDETRU-RXN.c_c
   Carnitinyl-CoA => crotonobetainyl-CoA + H2O  (c 2)
   Genes: PP4_33320 and PP4_02570

8836. CARNDETRU-RXN.c_c
   crotonobetainyl-CoA + H2O => Carnitinyl-CoA  (c 2)
   Genes: PP4_36970

8837. 4-methyl-3-hydroxy-hexanoyl-ACP hydro-lyase_c
   4-methyl-3-hydroxy-hexanoyl-ACP => H2O + 4-methyl-trans-hex-2-enoyl-ACP  (c 2)
   Genes: PP4_39360 and PP4_37640

8838. 4-methyl-3-hydroxy-hexanoyl-ACP hydro-lyase_c
   H2O + 4-methyl-trans-hex-2-enoyl-ACP => 4-methyl-3-hydroxy-hexanoyl-ACP  (c 2)
   Genes: PP4_39360 and PP4_37640

8839. 4-methyl-3-oxo-hexanoyl-ACP:NADP+ oxidoreductase_c
   NADP+ + 4-methyl-3-hydroxy-hexanoyl-ACP => H+ + NADPH + 4-methyl-3-oxo-hexanoyl-ACP  (c 2)
   Genes: PP4_06050

8840. 4-methyl-3-oxo-hexanoyl-ACP:NADP+ oxidoreductase_c
   H+ + NADPH + 4-methyl-3-oxo-hexanoyl-ACP => NADP+ + 4-methyl-3-hydroxy-hexanoyl-ACP  (c 2)
   Genes: PP4_40480 and PP4_14610 and PP4_45670

8841. murein D,D-endopeptidase (murein4px4px4p) (periplasm)_c
   H2O + three disacharide linked murein units (tetrapeptide crosslinked tetrapeptide (A2pm->D-ala) & tetrapeptide corsslinked tetrapeptide (A2pm->D-ala)) (middle of chain)-c0 => three disacharide linked murein units (tetrapeptide crosslinked tetrapeptide (A2pm->D-ala), one uncrosslinked tetrapaptide) (middle of chain)  (c 2)
   Genes: PP4_41310

8842. murein D,D-endopeptidase (murein4px4px4p) (periplasm)_c
   three disacharide linked murein units (tetrapeptide crosslinked tetrapeptide (A2pm->D-ala), one uncrosslinked tetrapaptide) (middle of chain) => H2O + three disacharide linked murein units (tetrapeptide crosslinked tetrapeptide (A2pm->D-ala) & tetrapeptide corsslinked tetrapeptide (A2pm->D-ala)) (middle of chain)-c0  (c 2)
   Genes: PP4_41770 and PP4_40690 or PP4_38170 or PP4_43290

8843. 6-methyl-3-oxo-heptanoyl-ACP:NADP+ oxidoreductase_c
   H+ + NADPH + 6-methyl-3-oxo-heptanoyl-ACP => NADP+ + 6-methyl-3-hydroxy-heptanoyl-ACP  (c 2)
   Genes: PP4_04320

8844. 6-methyl-3-oxo-heptanoyl-ACP:NADP+ oxidoreductase_c
   NADP+ + 6-methyl-3-hydroxy-heptanoyl-ACP => H+ + NADPH + 6-methyl-3-oxo-heptanoyl-ACP  (c 2)
   Genes: PP4_04320

8845. 12-methyl-3-oxo-tridecanoyl-ACP:NADP+ oxidoreductase_c
   H+ + NADPH + 12-methyl-3-oxo-tridecanoyl-ACP => NADP+ + 12-methyl-3-hydroxy-tridecanoyl-ACP  (c 2)
   Genes: PP4_20420 and PP4_20430 and PP4_20440

8846. 12-methyl-3-oxo-tridecanoyl-ACP:NADP+ oxidoreductase_c
   NADP+ + 12-methyl-3-hydroxy-tridecanoyl-ACP => H+ + NADPH + 12-methyl-3-oxo-tridecanoyl-ACP  (c 2)
   Genes: PP4_41770 and PP4_40690 or PP4_38170 or PP4_43290

8847. MNXR94682_c1
   MNXM90191 => MNXM821 + H2O  (cytosol_1)

8848. MNXR151150_c1
   MNXM727086 => MNXM730308  (cytosol_1)

8849. MNXR97358_c1
   MNXM734 => H2O + MNXM732866  (cytosol_1)
   Genes: b3771

8850. MNXR153455_c1
   3 H2O + MNXM883 => 2 MNXM1 + 3 MNXM729151  (cytosol_1)
   Genes: b0585

8851. MNXR97938_c1
   H2O + MNXM883 => MNXM145882  (cytosol_1)
   Genes: b0585

8852. MNXR115894_c1
   MNXM1106903 => MNXM1101253  (cytosol_1)
   Genes: b2802

8853. MNXR115894_c1_r
   MNXM1101253 => MNXM1106903  (cytosol_1)
   Genes: b2802

8854. MNXR114080_c1
   MNXM1106903 => MNXM1106904  (cytosol_1)
   Genes: b2804

8855. MNXR114080_c1_r
   MNXM1106904 => MNXM1106903  (cytosol_1)
   Genes: b2804

8856. MNXR99654_c1
   MNXM6409 => MNXM1742  (cytosol_1)
   Genes: b4474

8857. MNXR99654_c1_r
   MNXM1742 => MNXM6409  (cytosol_1)
   Genes: b4474

8858. MNXR99706_c1
   H2O + MNXM739483 => MNXM1 + MNXM729595 + MNXM737340  (cytosol_1)

8859. MNXR145040_c1
   MNXM1107695 => H2O + MNXM854  (cytosol_1)
   Genes: b2787 or b2788

8860. MNXR145128_c1
   H2O + MNXM728086 => MNXM490899 + MNXM124  (cytosol_1)
   Genes: b2988 or b3038

8861. MNXR145147_c1
   MNXM736226 => MNXM728349  (cytosol_1)
   Genes: b3092

8862. MNXR145147_c1_r
   MNXM728349 => MNXM736226  (cytosol_1)
   Genes: b3092

8863. MNXR138519_c1
   H2O + MNXM726882 => MNXM1 + MNXM737340 + MNXM733877  (cytosol_1)
   Genes: b0349

8864. MNXR126136_c1
   H2O + MNXM733877 => MNXM1176  (cytosol_1)
   Genes: b0350

8865. MNXR100658_c1
   H2O + 4 MNXM554 => 4 MNXM729302 + MNXM547  (cytosol_1)
   Genes: b3805

8866. MNXR105139_c1
   MNXM547 => H2O + MNXM414  (cytosol_1)
   Genes: b3804

8867. MNXR123320_c1
   H2O + MNXM541 => MNXM9 + MNXM392  (cytosol_1)
   Genes: b1813

8868. MNXR100827_c1
   MNXM741109 => H2O + MNXM1706  (cytosol_1)
   Genes: b0072 or (b0071 and b0072)

8869. MNXR100826_c1
   H2O + MNXM1706 => MNXM730929  (cytosol_1)
   Genes: b0072 or (b0071 and b0072)

8870. MNXR113536_c1
   MNXM730929 => MNXM741109  (cytosol_1)
   Genes: b0071 and b0072

8871. MNXR113536_c1_r
   MNXM741109 => MNXM730929  (cytosol_1)
   Genes: b0071 and b0072

8872. MNXR100826_c1_r
   MNXM730929 => H2O + MNXM1706  (cytosol_1)
   Genes: b0072 or (b0071 and b0072)

8873. MNXR100827_c1_r
   H2O + MNXM1706 => MNXM741109  (cytosol_1)
   Genes: b0072 or (b0071 and b0072)

8874. MNXR101325_c1
   MNXM739482 => MNXM739483  (cytosol_1)

8875. MNXR145545_c1
   MNXM741276 => H2O + MNXM1792  (cytosol_1)
   Genes: b0334

8876. MNXR102036_c1
   H2O + MNXM432 => MNXM9 + MNXM625  (cytosol_1)
   Genes: b2291 or b2361 or b2744

8877. MNXR145799_c1
   H2O + MNXM736654 => MNXM9 + MNXM647  (cytosol_1)
   Genes: b2291 or b2361 or b2744 or b3399

8878. MNXR145901_c1
   MNXM732166 + MNXM733031 => MNXM1104823 + MNXM732761  (cytosol_1)
   Genes: b0087

8879. MNXR102543_c1
   H2O + MNXM2074 => MNXM9 + MNXM222  (cytosol_1)
   Genes: b3385

8880. MNXR145980_c1
   H2O + MNXM734044 => MNXM734041 + MNXM9  (cytosol_1)
   Genes: b0418 or b1278

8881. MNXR146304_c1
   MNXM733618 => MNXM731755  (cytosol_1)
   Genes: b3903

8882. MNXR146304_c1_r
   MNXM731755 => MNXM733618  (cytosol_1)
   Genes: b3903

8883. MNXR146305_c1_r
   MNXM731755 => MNXM733623  (cytosol_1)
   Genes: b3903

8884. MNXR146305_c1
   MNXM733623 => MNXM731755  (cytosol_1)
   Genes: b3903

8885. MNXR116248_c1_r
   MNXM731755 => MNXM5074  (cytosol_1)
   Genes: b3903

8886. MNXR116248_c1
   MNXM5074 => MNXM731755  (cytosol_1)
   Genes: b3903

8887. MNXR173299_c1_r
   MNXM731755 => MNXM3536  (cytosol_1)
   Genes: b3903

8888. MNXR173299_c1
   MNXM3536 => MNXM731755  (cytosol_1)
   Genes: b3903

8889. MNXR114134_c1
   MNXM3536 => MNXM5074  (cytosol_1)
   Genes: b3901

8890. MNXR114134_c1_r
   MNXM5074 => MNXM3536  (cytosol_1)
   Genes: b3901

8891. MNXR104300_c1
   H2O + MNXM729177 => MNXM25 + MNXM644  (cytosol_1)
   Genes: b2472

8892. MNXR104357_c1
   H2O + MNXM741595 => MNXM1 + MNXM39 + MNXM490899  (cytosol_1)
   Genes: b0355 or b2154

8893. MNXR104362_c1
   H2O + MNXM1757 => MNXM25 + MNXM741173  (cytosol_1)
   Genes: b1744

8894. MNXR151394_c1
   MNXM1108369 => MNXM1104370  (cytosol_1)
   Genes: b0759

8895. MNXR151394_c1_r
   MNXM1104370 => MNXM1108369  (cytosol_1)
   Genes: b0759

8896. MNXR147408_c1
   MNXM461 => MNXM735686  (cytosol_1)
   Genes: b0062

8897. MNXR147408_c1_r
   MNXM735686 => MNXM461  (cytosol_1)
   Genes: b0062

8898. MNXR173238_c1_r
   MNXM735686 => MNXM730690  (cytosol_1)
   Genes: b0062

8899. MNXR173238_c1
   MNXM730690 => MNXM735686  (cytosol_1)
   Genes: b0062

8900. MNXR173239_c1_r
   MNXM735686 => MNXM735718  (cytosol_1)
   Genes: b0062

8901. MNXR173239_c1
   MNXM735718 => MNXM735686  (cytosol_1)
   Genes: b0062

8902. MNXR145149_c1
   MNXM1106181 => MNXM728348  (cytosol_1)
   Genes: b3092

8903. MNXR145149_c1_r
   MNXM728348 => MNXM1106181  (cytosol_1)
   Genes: b3092

8904. MNXR147781_c1
   H2O + MNXM733538 => MNXM1 + MNXM367 + MNXM739620  (cytosol_1)
   Genes: b0494

8905. MNXR147989_c1
   H2O + MNXM736523 => MNXM162284  (cytosol_1)
   Genes: b0595

8906. MNXR147989_c1_r
   MNXM162284 => H2O + MNXM736523  (cytosol_1)
   Genes: b0595

8907. MNXR107928_c1
   MNXM1885 => MNXM731917  (cytosol_1)
   Genes: b0769

8908. MNXR107928_c1_r
   MNXM731917 => MNXM1885  (cytosol_1)
   Genes: b0769

8909. MNXR108091_c1
   MNXM733628 => MNXM10656  (cytosol_1)
   Genes: b2048

8910. MNXR108091_c1_r
   MNXM10656 => MNXM733628  (cytosol_1)
   Genes: b2048

8911. MNXR148444_c1
   MNXM1107724 => H2O + MNXM727487  (cytosol_1)
   Genes: b0071 and b0072

8912. MNXR148444_c1_r
   H2O + MNXM727487 => MNXM1107724  (cytosol_1)
   Genes: b0071 and b0072

8913. MNXR108733_c1
   MNXM10122 => H2O + MNXM12665  (cytosol_1)
   Genes: b2779

8914. MNXR108733_c1_r
   H2O + MNXM12665 => MNXM10122  (cytosol_1)
   Genes: b2779

8915. MNXR148698_c1
   MNXM729034 => MNXM1709  (cytosol_1)
   Genes: b2843

8916. MNXR148698_c1_r
   MNXM1709 => MNXM729034  (cytosol_1)
   Genes: b2843

8917. MNXR104802_c1
   MNXM31340 => H2O + MNXM730235  (cytosol_1)

8918. MNXR104802_c1_r
   H2O + MNXM730235 => MNXM31340  (cytosol_1)

8919. MNXR189175_c1
   MNXM1106027 => MNXM1104257  (cytosol_1)
   Genes: b2341 or b3846

8920. MNXR189175_c1_r
   MNXM1104257 => MNXM1106027  (cytosol_1)
   Genes: b2341 or b3846

8921. MNXR139306_c1
   MNXM1522 => H2O + MNXM722850  (cytosol_1)
   Genes: b0350

8922. MNXR139306_c1_r
   H2O + MNXM722850 => MNXM1522  (cytosol_1)
   Genes: b0350

8923. MNXR190748_c1
   H2O + MNXM1103843 => MNXM1104611  (cytosol_1)
   Genes: b1393 or b1394 and b2341 or b3846

8924. MNXR190748_c1_r
   MNXM1104611 => H2O + MNXM1103843  (cytosol_1)
   Genes: b1393 or b1394 and b2341 or b3846

8925. MNXR188888_c1_r
   MNXM1104611 => H2O + MNXM1103918  (cytosol_1)
   Genes: b1393 or b1394 and b2341 or b3846

8926. MNXR188888_c1
   H2O + MNXM1103918 => MNXM1104611  (cytosol_1)
   Genes: b1393 or b1394 and b2341 or b3846

8927. MNXR145219_c1
   H2O + MNXM726884 => MNXM1 + MNXM737340 + MNXM1107795  (cytosol_1)
   Genes: b0349

8928. MNXR152635_c1
   MNXM728726 => H2O + MNXM728706  (cytosol_1)
   Genes: b0180 or b0954

8929. MNXR152633_c1_r
   H2O + MNXM728706 => MNXM738489  (cytosol_1)
   Genes: b0180 or b0954

8930. MNXR152633_c1
   MNXM738489 => H2O + MNXM728706  (cytosol_1)
   Genes: b0180 or b0954

8931. MNXR152638_c1
   MNXM733050 => H2O + MNXM728716  (cytosol_1)
   Genes: b0037 or b1701 or b1805 or b2371 or b0180 or b0954

8932. MNXR152638_c1_r
   H2O + MNXM728716 => MNXM733050  (cytosol_1)
   Genes: b0037 or b1701 or b1805 or b2371 or b0180 or b0954

8933. MNXR152628_c1
   MNXM733097 => H2O + MNXM728711  (cytosol_1)
   Genes: b0037 or b1701 or b1805 or b2371 or b0180 or b0954

8934. MNXR152628_c1_r
   H2O + MNXM728711 => MNXM733097  (cytosol_1)
   Genes: b0037 or b1701 or b1805 or b2371 or b0180 or b0954

8935. MNXR135327_c1
   MNXM733097 => H2O + MNXM8061  (cytosol_1)
   Genes: b0180 or b0954

8936. MNXR135327_c1_r
   H2O + MNXM8061 => MNXM733097  (cytosol_1)
   Genes: b0180 or b0954

8937. MNXR152619_c1
   MNXM728731 => H2O + MNXM733433  (cytosol_1)
   Genes: b0037 or b1701 or b1805 or b2371 or b0180 or b0954

8938. MNXR111240_c1
   MNXM733433 => MNXM5086  (cytosol_1)
   Genes: b0954 or b0954

8939. MNXR111240_c1_r
   MNXM5086 => MNXM733433  (cytosol_1)
   Genes: b0954 or b0954

8940. MNXR152619_c1_r
   H2O + MNXM733433 => MNXM728731  (cytosol_1)
   Genes: b0037 or b1701 or b1805 or b2371 or b0180 or b0954

8941. MNXR152642_c1
   MNXM725897 => H2O + MNXM728591  (cytosol_1)
   Genes: b0037 or b1701 or b1805 or b2371 or b0180 or b0954

8942. MNXR152626_c1
   MNXM728567 => H2O + MNXM728724  (cytosol_1)
   Genes: b0037 or b1701 or b1805 or b2371 or b0180 or b0954

8943. MNXR152626_c1_r
   H2O + MNXM728724 => MNXM728567  (cytosol_1)
   Genes: b0037 or b1701 or b1805 or b2371 or b0180 or b0954

8944. MNXR147054_c1
   MNXM732398 + 2 MNXM11556 => H2O + MNXM107 + 2 MNXM11551  (cytosol_1)
   Genes: b2203 and b2206

8945. MNXR147740_c1
   MNXM737380 => MNXM731943  (cytosol_1)
   Genes: b3880

8946. MNXR147740_c1_r
   MNXM731943 => MNXM737380  (cytosol_1)
   Genes: b3880

8947. MNXR148024_c1
   H2O + MNXM736940 => MNXM727746  (cytosol_1)
   Genes: b0403

8948. MNXR148024_c1_r
   MNXM727746 => H2O + MNXM736940  (cytosol_1)
   Genes: b0403

8949. MNXR135350_c1
   MNXM13765 => MNXM31570  (cytosol_1)
   Genes: b2341 or b3846

8950. MNXR135350_c1_r
   MNXM31570 => MNXM13765  (cytosol_1)
   Genes: b2341 or b3846

8951. MNXR150129_c1
   MNXM1107695 => H2O + MNXM2923  (cytosol_1)
   Genes: b2787 or b2788

8952. MNXR94882_c1
   MNXM6556 => H2O + MNXM5961  (cytosol_1)
   Genes: b0180 or b0954

8953. MNXR152631_c1
   MNXM735183 => H2O + MNXM728720  (cytosol_1)
   Genes: b0180 or b0954

8954. MNXR94884_c1
   MNXM6557 => H2O + MNXM5958  (cytosol_1)
   Genes: b0180 or b0954

8955. MNXR135852_c1
   H2O + MNXM34811 => MNXM1 + MNXM236 + MNXM734941  (cytosol_1)
   Genes: b0494

8956. MNXR135881_c1
   H2O + MNXM3446 => MNXM1 + MNXM314 + MNXM734941  (cytosol_1)
   Genes: b0494

8957. MNXR152719_c1
   MNXM725905 => MNXM737240  (cytosol_1)
   Genes: b1927 or b4239

8958. MNXR136140_c1
   5 H2O + MNXM737240 => 6 MNXM1137670  (cytosol_1)
   Genes: b0403

8959. MNXR152719_c1_r
   MNXM737240 => MNXM725905  (cytosol_1)
   Genes: b1927 or b4239

8960. MNXR136437_c1
   MNXM729033 => MNXM9776  (cytosol_1)
   Genes: b2843

8961. MNXR136437_c1_r
   MNXM9776 => MNXM729033  (cytosol_1)
   Genes: b2843

8962. MNXR102176_c1
   H2O + MNXM90601 => MNXM114347  (cytosol_1)
   Genes: b0350

8963. MNXR102176_c1_r
   MNXM114347 => H2O + MNXM90601  (cytosol_1)
   Genes: b0350

8964. MNXR173176_c1
   MNXM733538 + MNXM739622 => H2O + MNXM1107699  (cytosol_1)
   Genes: b3821

8965. MNXR150496_c1
   H2O + MNXM1108242 => MNXM2712 + MNXM1108545  (cytosol_1)
   Genes: b3830

8966. MNXR150496_c1_r
   MNXM2712 + MNXM1108545 => H2O + MNXM1108242  (cytosol_1)
   Genes: b3830

8967. MNXR188035_c1
   H2O + MNXM818836 => MNXM9 + MNXM818831  (cytosol_1)
   Genes: b0638

8968. MNXR134874_c1
   MNXM9682 => H2O + MNXM8015  (cytosol_1)
   Genes: b0954

8969. MNXR134874_c1_r
   H2O + MNXM8015 => MNXM9682  (cytosol_1)
   Genes: b0954

8970. MNXR134866_c1
   MNXM10446 => H2O + MNXM8220  (cytosol_1)
   Genes: b0954

8971. MNXR134866_c1_r
   H2O + MNXM8220 => MNXM10446  (cytosol_1)
   Genes: b0954

8972. MNXR134883_c1
   MNXM10326 => H2O + MNXM8176  (cytosol_1)
   Genes: b0180 or b0954

8973. MNXR134883_c1_r
   H2O + MNXM8176 => MNXM10326  (cytosol_1)
   Genes: b0180 or b0954

8974. MNXR134887_c1
   MNXM10422 => H2O + MNXM8210  (cytosol_1)
   Genes: b0180 or b0954

8975. MNXR134887_c1_r
   H2O + MNXM8210 => MNXM10422  (cytosol_1)
   Genes: b0180 or b0954

8976. MNXR134895_c1
   MNXM9670 => H2O + MNXM8011  (cytosol_1)
   Genes: b0954 or b0180

8977. MNXR134895_c1_r
   H2O + MNXM8011 => MNXM9670  (cytosol_1)
   Genes: b0954 or b0180

8978. MNXR134862_c1
   MNXM10368 => H2O + MNXM8197  (cytosol_1)
   Genes: b0954

8979. MNXR134862_c1_r
   H2O + MNXM8197 => MNXM10368  (cytosol_1)
   Genes: b0954

8980. MNXR134878_c1
   MNXM9698 => H2O + MNXM8024  (cytosol_1)
   Genes: b0180 or b0954

8981. MNXR134878_c1_r
   H2O + MNXM8024 => MNXM9698  (cytosol_1)
   Genes: b0180 or b0954

8982. MNXR134903_c1
   MNXM9706 => H2O + MNXM8027  (cytosol_1)
   Genes: b0954 or b0180

8983. MNXR134903_c1_r
   H2O + MNXM8027 => MNXM9706  (cytosol_1)
   Genes: b0954 or b0180

8984. MNXR153147_c1
   H2O + MNXM736330 => MNXM1 + MNXM1103302 + MNXM737416  (cytosol_1)
   Genes: b3918

8985. MNXR134899_c1
   MNXM9694 => H2O + MNXM8019  (cytosol_1)
   Genes: b0954

8986. MNXR134899_c1_r
   H2O + MNXM8019 => MNXM9694  (cytosol_1)
   Genes: b0954

8987. MNXR134870_c1
   MNXM9653 => H2O + MNXM8004  (cytosol_1)
   Genes: b0180 or b0954

8988. MNXR134870_c1_r
   H2O + MNXM8004 => MNXM9653  (cytosol_1)
   Genes: b0180 or b0954

8989. MNXR134891_c1
   MNXM10474 => H2O + MNXM8226  (cytosol_1)
   Genes: b0954

8990. MNXR134891_c1_r
   H2O + MNXM8226 => MNXM10474  (cytosol_1)
   Genes: b0954

8991. MNXR153155_c1
   H2O + MNXM736454 => MNXM1 + MNXM1103302 + MNXM737491  (cytosol_1)
   Genes: b3918

8992. MNXR152622_c1
   MNXM733306 => H2O + MNXM728708  (cytosol_1)
   Genes: b0180 or b0954

8993. MNXR152622_c1_r
   H2O + MNXM728708 => MNXM733306  (cytosol_1)
   Genes: b0180 or b0954

8994. MNXR134858_c1
   MNXM10217 => H2O + MNXM8149  (cytosol_1)
   Genes: b0180 or b0954

8995. MNXR134858_c1_r
   H2O + MNXM8149 => MNXM10217  (cytosol_1)
   Genes: b0180 or b0954

8996. MNXR152203_c1
   H2O + MNXM730139 => MNXM87122  (cytosol_1)
   Genes: b0839 and b2010 and b0632 and b3182

8997. MNXR152203_c1_r
   MNXM87122 => H2O + MNXM730139  (cytosol_1)
   Genes: b0839 and b2010 and b0632 and b3182

8998. MNXR153151_c1
   H2O + MNXM734067 => MNXM1 + MNXM1103302 + MNXM731669  (cytosol_1)
   Genes: b3918

8999. MNXR145837_c1
   MNXM741742 => H2O + MNXM727019  (cytosol_1)
   Genes: b0180